Path2Models BMID000000140389: Xylene degradation
Organism: Brucella suis VBI22
5 reactions and 13 genes.
The model assigns no subsystems; reactions are grouped by the KEGG pathway of their KEGG reaction, so a group may be only a fragment of its pathway. Arrows are two-way because the pipeline did not curate directions.

1. acetaldehyde:NAD+ oxidoreductase (CoA-acetylating), EC 1.2.1.10
   H(+) + NADH(2-) + acetyl-CoA(4-) <=> CoA + acetaldehyde + NAD(+)  (intracellular)
   Genes: MetaCyc_GJTI_2625_MONOMER or MetaCyc_GJTI_2899_MONOMER or MetaCyc_GJTI_3135_MONOMER or MetaCyc_GJTI_3241_MONOMER or MetaCyc_GJTI_3287_MONOMER or MetaCyc_GJTI_3306_MONOMER or MetaCyc_GJTI_3390_MONOMER or MetaCyc_GJTI_3406_MONOMER or MetaCyc_GJTI_204_MONOMER or MetaCyc_GJTI_212_MONOMER or MetaCyc_GJTI_373_MONOMER

2. 4-hydroxy-2-oxopentanoate pyruvate-lyase (acetaldehyde-forming), EC 4.1.3.39
   pyruvate + acetaldehyde <=> 4-hydroxy-2-oxopentanoate  (intracellular)
   Genes: MetaCyc_GJTI_3391_MONOMER

3. R02601, EC 4.2.1.-, 4.2.1.80
   H2O + 2-Hydroxy-2,4-pentadienoate <=> 4-hydroxy-2-oxopentanoate  (intracellular)
   Genes: MetaCyc_GJTI_3393_MONOMER

4. R05297, EC 4.2.1.132, 4.2.1.80
   2-Hydroxy-cis-hex-2,4-dienoate + H2O <=> 4-hydroxy-2-oxohexanoate  (intracellular)
   Genes: MetaCyc_GJTI_3393_MONOMER

5. R05298, EC 4.1.3.-, 4.1.3.39
   pyruvate + propanal <=> 4-hydroxy-2-oxohexanoate  (intracellular)

Genes: MetaCyc_GJTI_2625_MONOMER, MetaCyc_GJTI_2899_MONOMER, MetaCyc_GJTI_3135_MONOMER, MetaCyc_GJTI_3241_MONOMER, MetaCyc_GJTI_3287_MONOMER, MetaCyc_GJTI_3306_MONOMER, MetaCyc_GJTI_3390_MONOMER, MetaCyc_GJTI_3406_MONOMER, MetaCyc_GJTI_204_MONOMER, MetaCyc_GJTI_212_MONOMER, MetaCyc_GJTI_373_MONOMER, MetaCyc_GJTI_3391_MONOMER, MetaCyc_GJTI_3393_MONOMER